Path2Models BMID000000140853: Selenocompound metabolism
Organism: Solibacter usitatus (strain Ellin6076)
12 reactions and 24 genes.
The model assigns no subsystems; reactions are grouped by the KEGG pathway of their KEGG reaction, so a group may be only a fragment of its pathway. Arrows are two-way because the pipeline did not curate directions.

reaction | equation | compartment | EC | gene rule | PMID
Hydrogen selenide:NADP+ oxidoreductase | 2 H(+) + 3 H2O + 3 NADP(+) + hydrogen selenide <=> 5 H(+) + selenous acid + 3 NADPH | intracellular | 1.8.1.2, 1.8.1.9 | Acid_0437 or Acid_0592 or Acid_1030 or Acid_4757 | -
R09367 | H(+) + selenous acid + 4 glutathione <=> glutathione disulfide(2-) + 3 H2O + selenodiglutathione(2-) | intracellular | - | - | -
ATP:selenide, water phosphotransferase | H2O + ATP + hydrogen selenide <=> H(+) + selenophosphate + AMP + phosphate | intracellular | 2.7.9.3 | Acid_4725 or MetaCyc_GHSK_4763_MONOMER | -
selenophosphate:L-seryl-tRNASec selenium transferase | H(+) + phosphate + L-selenocysteinyl-tRNA(Sec) <=> selenophosphate + L-seryl-tRNA(Sec) | intracellular | 2.9.1.1 | Acid_3675 or MetaCyc_GHSK_3707_MONOMER | -
L-selenocysteine selenide-lyase (L-alanine-forming) | H(+) + L-alanine zwitterion + an oxidized electron acceptor + hydrogen selenide <=> AH2 + L-selenocysteine zwitterion | intracellular | 4.4.1.16 | Acid_7702 | -
O-phosphorylhomoserine:selenocysteine Se-(3-amino-3-carboxypropyl)transferase | H(+) + O-phosphonato-L-homoserine(2-) + L-selenocysteine zwitterion <=> H(+) + L-selenocystathionine + phosphate | intracellular | 2.5.1.-, 2.5.1.48 | Acid_3250 or Acid_4794 or Acid_5643 | -
O4-succinyl-L-homoserine:L-selenocysteine Se-(3-amino-3-carboxypropyl)transferase | H(+) + L-selenocystathionine + succinate(2-) <=> L-selenocysteine zwitterion + O-succinyl-L-homoserinate(1-) | intracellular | 2.5.1.48 | Acid_3250 or Acid_4794 or Acid_5643 | -
ATP:selenate adenylyltransferase | 2 H(+) + selenic acid + ATP <=> 2 H(+) + diphosphate(3-) + adenosine 5'-phosphoselenate | intracellular | 2.7.7.4 | Acid_6512 or Acid_6513 or MetaCyc_GHSK_6561_MONOMER or MetaCyc_GHSK_6562_MONOMER | -
Selenomethionine:tRNAMet ligase (AMP-forming) | diphosphate(3-) + AMP + Sem-tRNA(Met) <=> L-selenomethionine + ATP + tRNA(Met) | intracellular | 6.1.1.10 | Acid_3353 | -
5-methyltetrahydropteroyltri-L-glutamate:L-selenohomocysteine Se-methyltransferase | 5 H(+) + L-selenomethionine + tetrahydropteroyltri-L-glutamate(4-) <=> 5 H(+) + selenohomocysteine + 5-methyltetrahydropteroyltri-L-glutamate(4-) | intracellular | 2.1.1.13, 2.1.1.14 | Acid_0253 or Acid_2673 or Acid_2676 or Acid_3332 or Acid_4184 or MetaCyc_GHSK_2702_MONOMER or MetaCyc_GHSK_3362_MONOMER | -
Se-methyl-L-selenocysteine methaneselenol-lyase (deaminating; pyruvate-forming) | H2O + Se-methyl-L-selenocysteine zwitterion <=> NH4(+) + pyruvate + methylselenol | intracellular | 4.4.1.16 | Acid_7702 | -
methaneselenol:NADP+ oxidoreductase | 2 H2O + 2 NADP(+) + methylselenol <=> 2 H(+) + Methylselenic acid + 2 NADPH | intracellular | 1.8.1.9 | Acid_0437 or Acid_0592 or Acid_1030 or Acid_4757 | -